One subsystem of mergedModel (LewisLabUCSD/celegans_reconciliation), a genome-scale metabolic model of Caenorhabditis elegans: 3 reactions and 21 genes.

- ATP + Riboflavin -> 2 H+ + ADP + FMN in the cytosol. ATP-dependent riboflavin kinase (EC 2.7.1.26), encoded by rfk-1. Synonyms: flavokinase
proteins: R10H10.6
citations:
- 2 H+ + ATP + FMN -> Diphosphate + Flavin adenine dinucleotide oxidized in the cytosol. FAD synthetase (EC 2.7.7.2), encoded by flad-1. Synonyms: FAD pyrophosphorylase, riboflavin mononucleotide adenylyltransferase, adenosine triphosphate-riboflavin mononucleotide                              transadenylase, adenosine triphosphate-riboflavine mononucleotide transadenylase, riboflavin adenine dinucleotide pyrophosphorylase,                          riboflavine adenine dinucleotide adenylyltransferase, flavin adenine dinucleotide synthetase, FADS, FMN adenylyltransferase
proteins: R53.1
citations:
- Phosphate + Riboflavin -> H2O + FMN in the cytosol. RXN909 220 c, encoded by ((F26C11.1 or ZK792.1 or pho-10 or pho-11) or (pho-14 or pho-5 or pho-8) or Y94H6A.7 or F02E9.7) or (C27A2.12 or acp-2 or acp-3 or acp-7 or pho-1 or pho-12 or pho-4 or pho-6 or pho-7 or pho-9). Synonyms: none
proteins: B0361.7
citations:

Subsystem: flavin biosynthesis (mammalian)